reductive TCA cycle I in an organism or community that the file does not name
Subsystem of filtered-Reactions.tbl (DriesClose/Validation-PaRMMoSaHN), a genome-scale metabolic model of an organism or community that the file does not name. It holds 17 reactions and 4 genes.

reaction | equation | compartment | EC | gene rule | PMID
rxn00799_c0: (S)-malate hydro-lyase (fumarate-forming) | L-Malate <=> H2O + Fumarate | cytosol | 4.2.1.2 | KMAKEL_05965 | -
rxn08527_c0: fumarate reductase | Fumarate + Menaquinol 8 => Succinate + Menaquinone 8 | cytosol | 1.3.5.4 | KMAKEL_16890 | -
rxn09272_c0: fumarate reductase complex (i.e. FRD, involved in anaerobic respiration, repressed in aerobic respiration) | Succinate + Ubiquinone-8 => Fumarate + Ubiquinol-8 | cytosol | 1.3.5.1 | KMAKEL_16890 | -
rxn08528_c0: fumarate reductase | Fumarate + 2-Demethylmenaquinol 8 => Succinate + 2-Demethylmenaquinone 8 | cytosol | 1.3.5.4 | KMAKEL_16890 | -
rxn09417_c0: Succinic dehydrogenase | Succinate + Ubiquinone-6 => Fumarate + Ubiquinol-6 | cytosol | 1.3.5.1 | KMAKEL_16890 | -
rxn13706_c0: succinate dehydrogenase (menaquinol 7:0 proton) | Fumarate [cytosol] + mql7 [extracellular space] <=> Succinate [cytosol] + Menaquinone 7 [extracellular space] | several | 1.3.5.4 | KMAKEL_16890 | -
rxn13707_c0: succinate dehydrogenase (methylmenaquinol 7: 0proton) | Fumarate [cytosol] + methymenaquinol 7 [extracellular space] => Succinate [cytosol] + methylmenaquinone 7 [extracellular space] | several | 1.3.5.4 | KMAKEL_16890 | -
rxn00973_c0: citrate hydroxymutase | Citrate <=> Isocitrate | cytosol | 4.2.1.3, 4.2.1.4 | KMAKEL_11535 | -
rxn01388_c0: isocitrate hydro-lyase (cis-aconitate-forming) | Isocitrate <=> H2O + cis-Aconitate | cytosol | 4.2.1.3, 4.2.1.4 | KMAKEL_11535 | -
rxn00974_c0: citrate hydro-lyase (cis-aconitate-forming) | Citrate <=> H2O + cis-Aconitate | cytosol | 4.2.1.3, 4.2.1.4 | KMAKEL_11535 | -
rxn15280_c0: isocitrate hydro-lyase (cis-aconitate-forming) | D-threo-Isocitric acid <=> H2O + cis-Aconitate | cytosol | 4.2.1.3, 4.2.1.4 | KMAKEL_11535 | -
rxn15281_c0: isocitrate hydro-lyase (cis-aconitate-forming) | D-erythro-Isocitric acid <=> H2O + cis-Aconitate | cytosol | 4.2.1.3, 4.2.1.4 | KMAKEL_11535 | -
rxn15171_c0: citrate hydroxymutase | Citrate <=> D-threo-Isocitric acid | cytosol | 4.2.1.3, 4.2.1.4 | KMAKEL_11535 | -
rxn15172_c0: citrate hydroxymutase | Citrate <=> D-erythro-Isocitric acid | cytosol | 4.2.1.3, 4.2.1.4 | KMAKEL_11535 | -
rxn05938_c0: pyruvate ferredoxin oxidoreductase | CO2 + H+ + Acetyl-CoA + 2 Reducedferredoxin <=> Pyruvate + CoA + 2 Oxidizedferredoxin | cytosol | 1.2.7.1, 1.2.7.2 | KMAKEL_18850 | -
rxn10951_c0: PDH2 | Pyruvate + 2 H+ + CoA + FMN => CO2 + Acetyl-CoA + FMNH2 | cytosol | 1.2.7.1, 1.2.7.2 | KMAKEL_18850 | -
rxn05940_c0: 2-oxobutanoate:ferredoxin 2-oxidoreductase (CoA-propionylating) | CoA + 2-Oxobutyrate + 2 Oxidizedferredoxin => CO2 + H+ + Propionyl-CoA + 2 Reducedferredoxin | cytosol | 1.2.7.1, 1.2.7.2 | KMAKEL_18850 | -

Genes: KMAKEL_05965, KMAKEL_11535, KMAKEL_18850, KMAKEL_16890